Amino Acid Metabolism in an organism or community that the file does not name
Subsystem of SRR9274647.asm1 (Gibbons-Lab/2021_microbiome_course_data), a genome-scale metabolic model of an organism or community that the file does not name. It holds 41 reactions and 23 genes.
The model file names no subsystems; reactions are grouped by the subsystem or pathway that their identifiers have in BiGG, VMH, KEGG or MetaCyc, so a group may be only a fragment of its pathway.

reaction | equation | compartment | EC | gene rule | PMID
2-Acetolactate methylmutase | (S)-2-Acetolactate -> 2-Oxo-3-hydroxyisovalerate | cytosol | - | k141_5_75 | -
(R)-2,3-Dihydroxy-3-methylbutanoate:NADP+ oxidoreductase | (R)-2,3-Dihydroxy-3-methylbutanoate + NADP+ <-> 2-Oxo-3-hydroxyisovalerate + H+ + NADPH | cytosol | - | k141_5_75 | -
2 methylbutanal dehydrogenase acid forming | 2 methylbutyraldehyde + H2O + NAD+ <-> 2 methyl butanoic acid + 2 H+ + NADH | cytosol | - | - | -
Acetolactate synthase | (S)-2-Acetolactate + Thiamine diphosphate <-> Hydroxy ethyl Thiamin diphosphate + Pyruvate | cytosol | 2.2.1.6 | - | -
O3-Acetyl-L-serine acetate-lyase (adding hydrogen sulfide) | O-Acetyl-L-serine + Reduced thioredoxin + Thiosulfate -> Acetate + L-Cysteine + Sulfite + Oxidized thioredoxin + H+ | cytosol | - | k141_28_188 | -
Aspartate transaminase | 2-Oxoglutarate + L-Cysteine -> L-Glutamate + Mercaptopyruvate | cytosol | - | k141_12_91 | -
Aminopeptidase | Ala L glu L + H2O <-> L-Alanine + L-Glutamate | cytosol | - | k141_19_180 | -
L-alanine dehydrogenase | L-Alanine + H2O + NAD+ -> H+ + NADH + Ammonium + Pyruvate | cytosol | 1.4.1.1 | k141_20_134 | -
Aminopeptidase | Ala L asp L + H2O <-> L-Alanine + L-Aspartate | cytosol | - | k141_19_180 | -
Aminopeptidase | H2O + H+ + Met L ala L C8H16N2O3S <-> L-Alanine + L-Methionine | cytosol | - | k141_19_180 | -
Aminopeptidase | Gly asp L + H2O <-> L-Aspartate + Glycine | cytosol | - | k141_19_180 | -
Argininosuccinate synthase, reversible | L-Aspartate + ATP + L-Citrulline -> AMP + N(omega)-(L-Arginino)succinate + Diphosphate + H+ | cytosol | - | k141_24_33 | -
Aminopeptidase | Gly asn L + H2O <-> L-Asparagine + Glycine | cytosol | - | k141_19_180 | -
Aminopeptidase | Gly glu L + H2O <-> L-Glutamate + Glycine | cytosol | - | k141_19_180 | -
Ornithine transacetylase | N2-Acetyl-L-ornithine + L-Glutamate <-> N-Acetyl-L-glutamate + Ornithine | cytosol | 2.3.1.35 | k141_24_38 | -
Ornithine carbamoyltransferase | Carbamoyl phosphate + Ornithine <-> L-Citrulline + H+ + Phosphate | cytosol | - | k141_24_35 | -
Aminopeptidase | Gly pro L C7H12N2O3 + H2O -> Glycine + H+ + L-Proline | cytosol | - | k141_19_180 | -
Aminopeptidase | H2O + Proline-histidine-glutamine tripeptide -> L-Glutamate + L-Histidine + L-Proline | cytosol | - | k141_19_180 | -
Aminopeptidase | H2O + Serine-glutamine-glycine tripeptide -> L-Glutamate + Glycine + L-Serine | cytosol | - | k141_19_180 | -
Carbamoyl-phosphate synthase (glutamine-hydrolysing) | 2 ATP + L-Glutamine + H2O + Bicarbonate -> 2 ADP + Carbamoyl phosphate + L-Glutamate + 2 H+ + Phosphate | cytosol | - | k141_28_139 and k141_28_140 | -
Chorismate synthase | 5-O-(1-Carboxyvinyl)-3-phosphoshikimate -> Chorismate + Phosphate | cytosol | - | k141_20_113 | -
Cystathionine gamma-lyase | O-Acetyl-L-serine + L-Homocysteine -> Acetate + L-Cystathionine + H+ | cytosol | - | k141_28_187 | -
3-dehydroquinate synthase | 2-Dehydro-3-deoxy-D-arabino-heptonate 7-phosphate -> 3-Dehydroquinate + Phosphate | cytosol | - | k141_20_114 | -
Homoserine kinase | ATP + L-Homoserine -> ADP + O-Phospho-L-homoserine + H+ | cytosol | - | k141_17_34 | -
3-isopropylmalate dehydrogenase | 3-Carboxy-2-hydroxy-4-methylpentanoate + NAD+ -> (2S)-2-isopropyl-3-oxosuccinate + H+ + NADH | cytosol | - | k141_6_21 | -
(2S)-2-isopropyl-3-oxosuccinate decarboxylation (spontaneous) | (2S)-2-isopropyl-3-oxosuccinate + H+ -> 4-Methyl-2-oxopentanoate + CO2 | cytosol | - | - | -
L-Histidinol NAD oxidoreductase | L-Histidinol + NAD+ -> H+ + L-Histidinal + NADH | cytosol | - | k141_19_227 | -
L-Histidinal NAD oxidoreductase | H2O + L-Histidinal + NAD+ -> 2 H+ + L-Histidine + NADH | cytosol | - | k141_19_227 | -
5-methyltetrahydropteroyltriglutamate methyltransferase | S-Adenosyl-L-homocysteine + H+ + 5 Methyltetrahydropteroyltri L glutamate C25H36N8O12 <-> S-Adenosyl-L-methionine + Tetrahydropteroyltri L glutamate C24H34N8O12 | cytosol | - | k141_20_168 | -
Pyridoxal-5-phosphate synthase | Glyceraldehyde 3-phosphate + L-Glutamine + Alpha-D-Ribose 5-phosphate -> L-Glutamate + 3 H2O + H+ + Phosphate + Pyridoxal 5'-phosphate | cytosol | - | k141_17_25 and k141_17_26 | -
Pyridoxal-5-phosphate synthase | Glyceraldehyde 3-phosphate + L-Glutamine + D-Ribulose 5-phosphate -> L-Glutamate + 3 H2O + H+ + Phosphate + Pyridoxal 5'-phosphate | cytosol | - | k141_17_25 and k141_17_26 | -
Phosphoribosyl-ATP pyrophosphatase | H2O + 1-(5-Phosphoribosyl)-ATP -> Diphosphate + 1-(5-Phosphoribosyl)-AMP + H+ | cytosol | - | k141_20_201 | -
2 oxobutanoyl coa phosphotransacetylation | 2-Methylbutanoyl-CoA + Phosphate -> 2 methylbutanoyl p + CoA | cytosol | - | k141_20_96 | -
2 methylbutanoyl p acyl kinase | 2 methylbutanoyl p + ADP -> 2 methyl butanoic acid + ATP | cytosol | - | k141_20_97 | -
Isovaleryl coa phosphotransacetylation | Isovaleryl-CoA + Phosphate -> CoA + Isovaleryl phosphate | cytosol | - | k141_20_96 | -
Isovaleryl p acyl kinase | ADP + Isovaleryl phosphate -> 3 methylbutanoic acid + ATP | cytosol | - | k141_20_97 | -
Isobutyryl phosphotransacetylase | Isobutyryl-CoA + Phosphate -> CoA + Isobutyryl phosphate | cytosol | - | k141_20_96 | -
Isobutyryl p acyl kinase | ADP + Isobutyryl phosphate -> 2 methylpropanoic acid + ATP | cytosol | - | k141_20_97 | -
2 methylpropanoic acid transport H symport | 2 methylpropanoic acid [cytosol] + H+ [cytosol] <-> 2 methylpropanoic acid [extracellular space] + H+ [extracellular space] | several | - | - | -
Phospho-threonine phosphatase | H2O + L-Threonine O-3-phosphate <-> Phosphate + L-Threonine | cytosol | - | k141_5_114 | -
Phenylpyruvate oxidation chemical | O2 + Phenylpyruvate -> Benzaldehyde + H+ + Oxalate | cytosol | - | - | -